One subsystem of AGORA2 Lactobacillus rhamnosus HN001, a genome-scale metabolic model of Lactobacillus rhamnosus HN001, version 2.01: 17 reactions and 17 genes.
Reactions are grouped by the subsystem they have in other AGORA2 strains.

1. S-Adenosyl-L-methionine:zymosterol C-methyltransferase
   S-Adenosyl-L-methionine + zymosterol <=> S-Adenosyl-L-homocysteine + Fecosterol + proton  (cytoplasm)
   Genes: WP_005686416.1 or LRH_RS04755

2. S-Adenosyl-L-methionine: Cycloartenol Methyltransferase
   S-Adenosyl-L-methionine + Cycloartenol <=> 24-Methylenecycloartanol + S-Adenosyl-L-homocysteine + proton  (cytoplasm)
   Genes: LRH_RS04755 or WP_005686416.1

3. S-Adenosyl-L-methionine:5,7,4-trihydroxyflavone 4-O-methyltransferase
   S-Adenosyl-L-methionine + Apigenin <=> Acacetin + S-Adenosyl-L-homocysteine + proton  (cytoplasm)
   Genes: LRH_RS10425 or WP_005684770.1

4. Deoxylimonate A-ring-lactonohydrolase
   Deoxylimonate + Water <=> Deoxylimononic acid D-ring-lactone + proton  (cytoplasm)
   Genes: WP_005684620.1

5. hydroxycinnamoyl-CoA:anthocyanidin 3,5-diglucoside 5-O-glucoside-6-O-hydroxycinnamoyltransferase
   Caffeoyl-CoA + Pelargonidin 3,5-di-beta-D-glucoside <=> Coenzyme A + proton + Pelargonidin 3-glucoside 5-caffeoylglucoside  (cytoplasm)
   Genes: LRH_RS08605

6. hydroxycinnamoyl-CoA:anthocyanidin 3,5-diglucoside 5-O-glucoside-6-O-hydroxycinnamoyltransferase
   Caffeoyl-CoA + Delphinidin 3,5-diglucoside <=> Coenzyme A + Delphinidin 3-glucoside 5-caffoyl-glucoside + proton  (cytoplasm)
   Genes: LRH_RS08605

7. hydroxycinnamoyl-CoA:anthocyanidin 3,5-diglucoside 5-O-glucoside-6-O-hydroxycinnamoyltransferase
   4-coumaroyl-CoA(4-) + Pelargonidin 3,5-di-beta-D-glucoside <=> Pelargonidin 3-O-beta-D-glucoside 5-O-(6-coumaroyl-beta-D-glucoside) + Coenzyme A  (cytoplasm)
   Genes: LRH_RS08605

8. hydroxycinnamoyl-CoA:anthocyanidin 3,5-diglucoside 5-O-glucoside-6-O-hydroxycinnamoyltransferase
   4-coumaroyl-CoA(4-) + Delphinidin 3,5-diglucoside <=> Delphinidin 3-O-beta-D-glucoside 5-O-(6-coumaroyl-beta-D-glucoside) + Coenzyme A  (cytoplasm)
   Genes: LRH_RS08605

9. hydroxycinnamoyl-CoA:anthocyanidin 3,5-diglucoside 5-O-glucoside-6-O-hydroxycinnamoyltransferase
   Caffeoyl-CoA + Cyanin <=> Cyanidin 3-glucoside 5-caffeoylglucoside + Coenzyme A + proton  (cytoplasm)
   Genes: LRH_RS08605

10. hydroxycinnamoyl-CoA:anthocyanidin 3,5-diglucoside 5-O-glucoside-6-O-hydroxycinnamoyltransferase
   4-coumaroyl-CoA(4-) + Cyanin <=> Cyanidin 3-O-beta-D-glucoside 5-O-(6-coumaroyl-beta-D-glucoside) + Coenzyme A  (cytoplasm)
   Genes: LRH_RS08605

11. (R)-mandelate:NAD+ 2-oxidoreductase
   Nicotinamide adenine dinucleotide + (R)-Mandelate <=> Benzoylformate + proton + Nicotinamide adenine dinucleotide - reduced  (cytoplasm)
   Genes: WP_005687023.1 or LRH_RS03380

12. (R)-(+)-Citronellal:NAD+ Oxidoreductase
   Water + Nicotinamide adenine dinucleotide + (R)-(+)-Citronellal <=> Citronellate + 2 proton + Nicotinamide adenine dinucleotide - reduced  (cytoplasm)
   Genes: LRH_RS03380 or WP_005687023.1

13. (S)-(-)-Citronellal:NAD+ Oxidoreductase
   Water + Nicotinamide adenine dinucleotide + (S)-3,7-Dimethyloct-6-enal <=> Citronellate + 2 proton + Nicotinamide adenine dinucleotide - reduced  (cytoplasm)
   Genes: WP_005687023.1 or LRH_RS03380

14. thiomorpholine-3-carboxylate:NADP+ 5,6-oxidoreductase
   Nicotinamide adenine dinucleotide phosphate + Thiomorpholine 3-carboxylate <=> 3,4-Dehydrothiomorpholine-3-carboxylate + proton + Nicotinamide adenine dinucleotide phosphate - reduced  (cytoplasm)
   Genes: WP_005684923.1

15. thiomorpholine-3-carboxylate:NAD+ 5,6-oxidoreductase
   Nicotinamide adenine dinucleotide + Thiomorpholine 3-carboxylate <=> 3,4-Dehydrothiomorpholine-3-carboxylate + proton + Nicotinamide adenine dinucleotide - reduced  (cytoplasm)
   Genes: WP_005684923.1

16. violaxanthin-neoxanthin isomerase (epoxide-opening)
   Violaxanthin <=> Neoxanthin  (cytoplasm)
   Genes: WP_005686097.1 or EL173_RS06825 [WP_005685606.1] or WP_005684929.1 or WP_005686243.1 or WP_005684864.1 or LRH_RS05595 or LRH_RS10560 or WP_005685162.1

17. violaxanthin-neoxanthin isomerase (epoxide-opening)
   9-cis-Neoxanthin <=> 9-cis-Violaxanthin  (cytoplasm)
   Genes: WP_005686243.1 or WP_005684864.1 or LRH_RS10560 or LRH_RS05595 or WP_005685162.1 or WP_005686097.1 or EL173_RS06825 [WP_005685606.1] or WP_005684929.1

Subsystem: Flavonoid, isoflavonoid, and polyphenol metabolism